One subsystem of Reduced_model_CF_ZeLa_P8_Bio146 (LewisLabUCSD/iCHO3K), a genome-scale metabolic model of an organism or community that the file does not name: 102 reactions.

Boundary reactions, extracellular space, leaves the system: 11-Dehydro-thromboxane B2; 7,8-dihydrobiopterin; dopamine-3-o-glucuronide; dopamine-4-o-glucuronide; 5-s-cysteinylglycine dopa; n-acetylneuraminate; keto-phenylpyruvate; 5beta-cholestane-3alpha,7alpha,26-triol; 1 methylnicotinamide c7h9n2o; 2 hydroxybutyrate c4h7o3; 2-hydroxyphenylacetate; 3,4-dihydroxyphenylethyleneglycol; 3',5'-cyclic gmp; 4-aminobutanal; trans 4 hydroxy l proline c5h9no3; 5-oxoproline; acetate; Acetone; n-acetyl-d-glucosamine; 1-alkyl 2-lysoglycerol 3-phosphocholine; beta-alanine; bilirubin beta-diglucuronide; (5z,9e,14z)-(8xi,11r,12s)-11,12-epoxy-8-hydroxyicosa-5,9,14-trienoate; camp c10h11n5o6p; alloxan; citrate; carbon monoxide; creatine cytosol; cervonic acid, c22:6 n-3; chondroitin sulfate e (galnac4,6dis-glca) proteoglycan; formate; (gal)4 (glc)1 (glcnac)2 (lfuc)1 (cer)1 (14); galactitol; d-glucuronate; l-glutamate(1-); glycine; (s)-glycerate; oxidized glutathione; guanine; apoa1; lactose-6p; galactosylglycerol; prostaglandin a2; prostaglandin e3; hypoxanthine; l-iduronate; (r)-lactate; (s)-lactate; l-cystine; d-mannose; nicotinamide; ammonium; 9-o-acetylated gd3; oxalate; 1-alkyl 2-acteylglycerol 3-phosphocholine; prostaglandin-b2; prostaglandin e1; 5-phospho-alpha-d-ribose 1-diphosphate; ubiquinone-10; (s)-3-sulfonatolactate(2-); thymine c5h6n2o2; thiosulfate; uracil; urate c5h4n4o3; urea ch4n2o; omega hydroxy dodecanoate (n-c12:0); omega hydroxy tetradecanoate (n-c14:0); choline c5h14no; cholate c; n(1)-acetylspermidine; 11-cis-eicosenoate; 5-s-glutathionyl-dopamine; 18r-hydroxy-5z,8z,11z,14z,16e-eicosapentaenoic acid; trans-delta-2-heptadecanoic acid.
Boundary reactions, extracellular space, enters the system: l-alanine; l-argininium(1+); l-asparagine; l-aspartate(1-); l-cysteine; d-glucose; l-glutamine; l-histidine; l-isoleucine; l-leucine; l-lysinium(1+); l-methionine; l-phenylalanine; l-proline; pyruvate; l-serine; l-threonine; l-tryptophan; l-tyrosine; l-valine.
Boundary reactions, extracellular space, both ways: (r)-3-hydroxybutanoate; ethanol; proton; h2o; bicarbonate; o2; phosphate; sulfate.

Subsystem: EXTRACELLULAR EXCHANGE